# Sphingolipid metabolism - Leptospira interrogans serovar Lai 56601
KEGG pathway lil00600
Organism: Leptospira interrogans serovar Lai 56601 (Prokaryotes > Bacteria > Spirochaetota > Leptospira)
The steps and any description are KEGG's general ones. This genome's genes are matched to them by orthology.
Class: Metabolism > Lipid metabolism

[Reactions]
* Sphingomyelin => N-Acylsphingosine. Sphingomyelin + H2O <=> N-Acylsphingosine + Choline phosphate (R02541, EC 3.1.4.12). Catalysed by sphingomyelin phosphodiesterase: LA_1027, LA_3540, LA_4004.
* Digalactosylceramide => Galactosylceramide. Digalactosylceramide + H2O <=> Galactosylceramide + D-Galactose (R04019, EC 3.2.1.22). Catalysed by alpha-galactosidase: LA_2918.
* alpha-D-Galactosyl-(1->4)-beta-D-galactosyl-(1->4)-beta-D-glucosyl-(1<->1)-ceramide => Lactosylceramide. alpha-D-Galactosyl-(1->4)-beta-D-galactosyl-(1->4)-beta-D-glucosyl-(1<->1)-ceramide + H2O <=> D-Galactose + Lactosylceramide (R03618, EC 3.2.1.22). Catalysed by alpha-galactosidase: LA_2918.
